A KEGG organism pathway
Organism: Listeria monocytogenes Finland 1998 (Prokaryotes > Bacteria > Bacilli > Listeria)
Projected from a reference pathway through KEGG orthologs, so not all of it need apply to this organism.

[Reaction sequence 1]
(1) L-Aspartate => 4-Phospho-L-aspartate. ATP + L-Aspartate <=> ADP + 4-Phospho-L-aspartate (R00480, EC 2.7.2.4). Catalysed by aspartate kinase: LMLG_1023, LMLG_1688, LMLG_2657.
(2) 4-Phospho-L-aspartate => L-Aspartate 4-semialdehyde. L-Aspartate 4-semialdehyde + Orthophosphate + NADP+ <=> 4-Phospho-L-aspartate + NADPH + H+ (R02291, EC 1.2.1.11). Catalysed by aspartate-semialdehyde dehydrogenase: LMLG_1687.
(3) L-Aspartate 4-semialdehyde <=> L-Homoserine. L-Homoserine + NAD+ <=> L-Aspartate 4-semialdehyde + NADH + H+ (R01773, EC 1.1.1.3). Catalysed by homoserine dehydrogenase: LMLG_2766. Alternatively: L-Homoserine + NADP+ <=> L-Aspartate 4-semialdehyde + NADPH + H+ (R01775, EC 1.1.1.3). Catalysed by homoserine dehydrogenase: LMLG_2766.
(4) L-Homoserine => O-Phospho-L-homoserine. ATP + L-Homoserine <=> ADP + O-Phospho-L-homoserine (R01771, EC 2.7.1.39). Catalysed by homoserine kinase: LMLG_2768.
(5) O-Phospho-L-homoserine => L-Threonine. O-Phospho-L-homoserine + H2O <=> L-Threonine + Orthophosphate (R01466, EC 4.2.3.1). Catalysed by threonine synthase: LMLG_2767.

[Reaction sequence 2]
(1) Glycine + Lipoylprotein <=> [Protein]-S8-aminomethyldihydrolipoyllysine + CO2 (R03425, EC 1.4.4.2). Catalysed by glycine cleavage system P protein (glycine dehydrogenase) subunit 1: LMLG_1933; glycine cleavage system P protein (glycine dehydrogenase) subunit 2: LMLG_1934.
(2) [Protein]-S8-aminomethyldihydrolipoyllysine + Tetrahydrofolate <=> Dihydrolipoylprotein + 5,10-Methylenetetrahydrofolate + Ammonia (R04125, EC 2.1.2.10). Catalysed by glycine cleavage system T protein (aminomethyltransferase): LMLG_1932.
(3) Dihydrolipoylprotein => Lipoylprotein. Dihydrolipoylprotein + NAD+ <=> Lipoylprotein + NADH + H+ (R03815, EC 1.8.1.4). Catalysed by dihydrolipoyl dehydrogenase: LMLG_2332, LMLG_2975.
(4) From the substrate of step 2: Glycine + Tetrahydrofolate => Ammonia + 5,10-Methylenetetrahydrofolate. Glycine + Tetrahydrofolate + NAD+ <=> 5,10-Methylenetetrahydrofolate + Ammonia + CO2 + NADH + H+ (R01221, EC 1.4.1.27). Catalysed by glycine cleavage system P protein (glycine dehydrogenase) subunit 1: LMLG_1933; glycine cleavage system P protein (glycine dehydrogenase) subunit 2: LMLG_1934; dihydrolipoyl dehydrogenase: LMLG_2332, LMLG_2975; glycine cleavage system T protein (aminomethyltransferase): LMLG_1932; glycine cleavage system H protein: LMLG_2147.

[Reaction sequence 3 (genes listed for only part of it)]
(1) 3-Phospho-D-glycerate <=> 3-Phosphonooxypyruvate. 3-Phospho-D-glycerate + NAD+ <=> 3-Phosphonooxypyruvate + NADH + H+ (R01513, EC 1.1.1.95). Catalysed by D-3-phosphoglycerate dehydrogenase / 2-oxoglutarate reductase: LMLG_0208.
(2) 3-Phosphonooxypyruvate <=> O-Phospho-L-serine. O-Phospho-L-serine + 2-Oxoglutarate <=> 3-Phosphonooxypyruvate + L-Glutamate (R04173, EC 2.6.1.52). Catalysed by phosphoserine aminotransferase: LMLG_0207.
(3) O-Phospho-L-serine => L-Serine. Reaction R00582. No gene is listed for this step.

[Further reactions]
  Glycine <=> L-Serine. 5,10-Methylenetetrahydrofolate + Glycine + H2O <=> Tetrahydrofolate + L-Serine (R00945, EC 2.1.2.1). Catalysed by glycine hydroxymethyltransferase: LMLG_1893.
  L-Serine => Pyruvate. L-Serine <=> Pyruvate + Ammonia (R00220, EC 4.3.1.17, 4.3.1.19). Catalysed by L-serine dehydratase: LMLG_2055, LMLG_2056; threonine dehydratase: LMLG_0440.
  L-Threonine => 2-Oxobutanoate. L-Threonine <=> 2-Oxobutanoate + Ammonia (R00996, EC 4.3.1.19). Catalysed by threonine dehydratase: LMLG_0440.
  L-Serine => L-Tryptophan. L-Serine + Indoleglycerol phosphate <=> L-Tryptophan + D-Glyceraldehyde 3-phosphate + H2O (R02722, EC 4.2.1.20). Catalysed by tryptophan synthase alpha chain: LMLG_1148; tryptophan synthase beta chain: LMLG_1149.
  D-Glycerate => 2-Phospho-D-glycerate. D-Glycerate + ATP <=> 2-Phospho-D-glycerate + ADP (R08572, EC 2.7.1.165). Catalysed by glycerate 2-kinase: LMLG_0199, LMLG_0289.
  2-Phospho-D-glycerate <=> 3-Phospho-D-glycerate (R01518, EC 5.4.2.11, 5.4.2.12). Catalysed by 2,3-bisphosphoglycerate-dependent phosphoglycerate mutase: LMLG_0860; 2,3-bisphosphoglycerate-independent phosphoglycerate mutase: LMLG_2114.

[Compounds on the reference map, across all species]
CO2; Ammonia; Pyruvate; Glycine; Glyoxylate; L-Aspartate; L-Serine; L-Tryptophan; L-Cysteine; Tetrahydrofolate; 2-Oxobutanoate; Choline; 5,10-Methylenetetrahydrofolate; Hydroxypyruvate; L-Threonine; 3-Phospho-D-glycerate; Sarcosine; D-Glycerate; L-Homoserine; Creatine; 5-Aminolevulinate; L-Aspartate 4-semialdehyde; Methylglyoxal; Betaine aldehyde; Guanidinoacetate; 2-Phospho-D-glycerate; Betaine; D-Serine; 1,3-Diaminopropane; O-Phospho-L-serine; N,N-Dimethylglycine; O-Phospho-L-homoserine; [Protein]-S8-aminomethyldihydrolipoyllysine; Aminoacetone; Lipoylprotein; L-Cystathionine; Phosphatidylserine; Dihydrolipoylprotein; 4-Phospho-L-aspartate; (R)-1-Aminopropan-2-ol; 3-Phosphonooxypyruvate; L-2,4-Diaminobutanoate; L-2-Amino-3-oxobutanoic acid; L-Allothreonine; Ectoine; N(gamma)-Acetyldiaminobutyrate; 5-Hydroxyectoine; N(alpha)-Acetyl-L-2,4-diaminobutyrate

The pathway described above: Glycine, serine and threonine metabolism - Listeria monocytogenes Finland 1998
KEGG pathway lms00260
Class: Metabolism > Amino acid metabolism

Serine is derived from 3-phospho-D-glycerate, an intermediate of glycolysis, and glycine is derived from serine. Threonine is an essential amino acid, which animals cannot synthesize. In bacteria and plants, threonine is derived from aspartate.

[Modules complete in this genome]
  Threonine biosynthesis, aspartate => homoserine => threonine (M00018)
  Glycine cleavage system (M00621)

[Related pathways]
  Glycolysis / Gluconeogenesis; Citrate cycle (TCA cycle); Purine metabolism; Alanine, aspartate and glutamate metabolism; Cysteine and methionine metabolism; Valine, leucine and isoleucine biosynthesis; Lysine biosynthesis; Arginine and proline metabolism; Cyanoamino acid metabolism; D-Amino acid metabolism; Glycerophospholipid metabolism; Pyruvate metabolism; Glyoxylate and dicarboxylate metabolism; Propanoate metabolism; Methane metabolism; Porphyrin metabolism; Sulfur metabolism
